AGORA2 Helicobacter pylori R056a: Arginine and proline metabolism
Organism: Helicobacter pylori R056a
24 reactions and 32 genes.
Reactions are grouped by the subsystem they have in other AGORA2 strains.

- 1-Pyrroline-4-hydroxy-2-carboxylate + H2O + H+ <-> 2,5-Dioxopentanoate + Ammonium in the cytoplasm. 1-Pyrroline-4-hydroxy-2-carboxylate aminohydrolase (decyclizing) (EC 3.5.4.22), encoded by OUS_RS03120.
- 5-Deoxyadenosine + H2O -> 5-deoxyribose + Adenine in the cytoplasm. 5-deoxyadenosine nuclosidase, no gene assigned.
- N(2)-acetyl-L-ornithine + Carbamoyl phosphate -> N-Acetyl-L-citrulline + phosphate in the cytoplasm. N-acetylornithine carbamoyltransferase (EC 2.1.3.9), encoded by WP_001239830.1 or OUS_RS05455.
- S-Adenosyl-L-methionine + H+ -> S-Adenosylmethioninamine + CO2 in the cytoplasm. Adenosylmethionine Decarboxylase (EC 4.1.1.50), no gene assigned.
- 4-Guanidinobutanamide + H2O -> 4-Guanidinobutanoate + Ammonium in the cytoplasm. amidase (EC 3.5.1.4), encoded by OUS_RS05150.
- 4-Aminobutanoate + L-arginine <-> 4-Guanidinobutanoate + Ornithine in the cytoplasm. L-Arginine:glycine amidinotransferase, encoded by OUS_RS03170 or WP_001155040.1.
- 2-Oxoglutarate + Ornithine -> L-Glutamate 5-semialdehyde + L-glutamate in the cytoplasm. ornithine transaminase (EC 2.6.1.13), no gene assigned.
- H2O + 2-Phenylacetamide -> Ammonium + phenylacetate in the cytoplasm. amidase (EC 3.5.1.4), encoded by OUS_RS05150.
- Acetamide + H2O -> Acetate + Ammonium in the cytoplasm. amidase (EC 3.5.1.4), encoded by OUS_RS05150.
- Acrylamide + H2O -> acrylate + Ammonium in the cytoplasm. amidase (EC 3.5.1.4), encoded by OUS_RS05150.
- L-arginine + H+ -> agmatinium(2+) + CO2 in the cytoplasm. arginine decarboxylase (EC 4.1.1.19), encoded by WP_001158602.1 or OUS_RS06685.
- agmatinium(2+) + H2O -> N-Carbamoylputrescine + Ammonium in the cytoplasm. Agmantine deiminase (EC 3.5.3.12), encoded by OUS_RS03980 or WP_000827266.1.
- creatinine + H2O + H+ <-> N-Methylhydantoin + Ammonium in the cytoplasm. Creatinine iminohydrolase, encoded by OUS_RS08155 or WP_000825028.1 or OUS_RS08145.
- 2-Oxoglutarate + erythro-4-hydroxy-L-glutamate(1-) -> 4-hydroxy-2-oxoglutarate(2-) + L-glutamate in the cytoplasm. L-Erythro-4-Hydroxyglutamate:2-Oxoglutarate Aminotransferase (EC 2.6.1.1), encoded by WP_000967334.1 or OUS_RS07520.
- 4-hydroxy-2-oxoglutarate(2-) <-> glyoxylate + Pyruvate in the cytoplasm. 2-dehydro-3-deoxy-phosphogluconate aldolase (EC 4.1.2.14), encoded by (OUS_RS06340 and OUS_RS06340) or OUS_RS06340.
- gamma-glutamyl-gamma-butyraldehyde + H2O + NADP+ <-> gamma-glutamyl-gamma aminobutyric acid + 2 H+ + NADPH in the cytoplasm. gamma-glutamyl-gamma aminobutyric acid dehydrogenase (EC 1.2.1.-), encoded by WP_000860944.1 or OUS_RS09495.
- gamma-glutamyl-gamma-butyraldehyde + H2O + NAD+ <-> gamma-glutamyl-gamma aminobutyric acid + 2 H+ + NADH in the cytoplasm. Gamma-glutamyl-gamma aminobutyric acid dehydrogenase, NAD (EC 1.2.1.-), encoded by WP_000860944.1 or OUS_RS09495.
- ATP + Reduced glutathione + Spermidine -> ADP + Glutathionylspermidine + H+ + phosphate in the cytoplasm. Glutathionylspermidine synthetase (EC 6.3.1.8), encoded by WP_001197189.1.
- 5-Methylthioadenosine + H2O -> 5-Methylthio-D-ribose + Adenine in the cytoplasm. methylthioadenosine nucleosidase (EC 3.2.2.16), no gene assigned.
- NADP+ + L-proline <-> 1-Pyrroline-5-carboxylate + 2 H+ + NADPH in the cytoplasm. L-ProlineNADP+ 5-oxidoreductase (EC 1.5.1.2), encoded by OUS_RS09340 or WP_000404557.1.
- NAD+ + L-proline -> 1-Pyrroline-5-carboxylate + 2 H+ + NADH in the cytoplasm. L-ProlineNAD+ 5-Oxidoreductase (EC 1.5.1.2, 1.5.99.8), encoded by OUS_RS09340 or WP_000404557.1.
- FAD + L-proline -> 1-Pyrroline-5-carboxylate + FADH2 + H+ in the cytoplasm. Proline Dehydrogenase (EC 1.5.-.-, 1.5.99.8), encoded by OUS_RS04000.
- trans-4-hydroxy-L-proline + FAD <-> L-1-Pyrroline-3-hydroxy-5-carboxylate + FADH2 + H+ in the cytoplasm. Proline dehydrogenase (trans-4-Hydroxy-L-proline) (EC 1.5.99.8), encoded by OUS_RS04000.
- H2O + 2 H+ + Urea -> CO2 + 2 Ammonium in the cytoplasm. urease (EC 3.5.1.5), encoded by (OUS_RS04075 and OUS_RS04080 and OUS_RS04080) or ((OUS_RS04065 or WP_000583027.1) and OUS_RS04050 and (WP_000357394.1 or OUS_RS04060) and (WP_000238762.1 or OUS_RS04055)) or OUS_RS07915.

Genes: OUS_RS03120, WP_001239830.1, OUS_RS05455, OUS_RS03980, WP_000827266.1, OUS_RS05150, OUS_RS03170, WP_001155040.1, WP_001158602.1, OUS_RS06685, OUS_RS08155, WP_000825028.1, OUS_RS08145, OUS_RS06340, WP_000967334.1, OUS_RS07520, WP_000860944.1, OUS_RS09495, WP_001197189.1, OUS_RS09340, WP_000404557.1, OUS_RS04000, OUS_RS04075, OUS_RS04080, OUS_RS04065, WP_000583027.1, OUS_RS04050, WP_000357394.1, OUS_RS04060, WP_000238762.1, OUS_RS04055, OUS_RS07915